iML1515 with pDNA synthesis and sink reactions. (Gotsmy/FBA-Hyb): Glycerophospholipid metabolism (part 1 of 2)
Organism: Escherichia coli str. K-12 substr. MG1655
248 reactions and 26 genes.
The model file names no subsystems; reactions are grouped by the subsystem or pathway that their identifiers have in BiGG, VMH, KEGG or MetaCyc, so a group may be only a fragment of its pathway.

1. Glycerophosphodiester phosphodiesterase (Glycerophosphocholine), EC 3.1.4.46, 3.1.4.2
   Sn-Glycero-3-phosphocholine + H2O => Choline + Glycerol 3-phosphate + H+  (cytosol)
   Genes: ugpQ [b3449]

2. Phosphatidylglycerol synthase (n-C18:0), EC 2.7.8.5
   CDP-1,2-dioctadecanoylglycerol + Glycerol 3-phosphate => CMP + H+ + Phosphatidylglycerophosphate (dioctadecanoyl, n-C18:0)  (cytosol)
   Genes: pgsA [b1912]

3. Phosphatidylglycerol phosphate phosphatase (n-C18:0), EC 3.1.3.27
   H2O + Phosphatidylglycerophosphate (dioctadecanoyl, n-C18:0) => Phosphatidylglycerol (dioctadecanoyl, n-C18:0) + Phosphate  (cytosol)
   Genes: pgpA [b0418] or pgpB [b1278]

4. Lysophospholipase L2 (acyltransferase, 2-acyl-glycerophosphoglycerol, n-C18:0)
   2-Acyl-sn-glycero-3-phosphoglycerol (n-C18:0) + Phosphatidylglycerol (dioctadecanoyl, n-C18:0) => Acyl phosphatidylglycerol (n-C18:0) + Glycerophosphoglycerol  (cytosol)
   Genes: pldB [b3825]

5. Glycerophosphodiester phosphodiesterase (Glycerophosphoglycerol), EC 3.1.4.46
   Glycerophosphoglycerol + H2O => Glycerol 3-phosphate + Glycerol + H+  (cytosol)
   Genes: ugpQ [b3449]

6. Glycerol-3-phosphate acyltransferase (C14:1), EC 2.3.1.15
   Glycerol 3-phosphate + Cis-tetradec-7-enoyl-[acyl-carrier protein] (n-C14:1) => 1-tetradec-7-enoyl-sn-glycerol 3-phosphate + Acyl carrier protein  (cytosol)
   Genes: acpP [b1094] and plsB [b4041]

7. 1-tetradec-7-enoyl-sn-glycerol 3-phosphate O-acyltransferase (n-C14:1), EC 2.3.1.51
   1-tetradec-7-enoyl-sn-glycerol 3-phosphate + Cis-tetradec-7-enoyl-[acyl-carrier protein] (n-C14:1) => Acyl carrier protein + 1,2-ditetradec-7-enoyl-sn-glycerol 3-phosphate  (cytosol)
   Genes: plsC [b3018]

8. CDP-diacylglycerol synthetase (n-C14:1), EC 2.7.7.41
   CTP + H+ + 1,2-ditetradec-7-enoyl-sn-glycerol 3-phosphate => CDP-1,2-ditetradec-7-enoylglycerol + Diphosphate  (cytosol)
   Genes: cdsA [b0175]

9. CDP-Diacylglycerol pyrophostatase (n-C14:1), EC 3.6.1.26
   CDP-1,2-ditetradec-7-enoylglycerol + H2O => CMP + 2 H+ + 1,2-ditetradec-7-enoyl-sn-glycerol 3-phosphate  (cytosol)
   Genes: cdh [b3918]

10. Phosphatidate phosphatase (n-C14:1)
   H2O + 1,2-ditetradec-7-enoyl-sn-glycerol 3-phosphate => 1,2-Diacyl-sn-glycerol (ditetradec-7-enoyl, n-C14:1) + Phosphate  (cytosol)
   Genes: pgpB [b1278]

11. Diacylglycerol kinase (n-C14:1)
   1,2-Diacyl-sn-glycerol (ditetradec-7-enoyl, n-C14:1) + ATP => ADP + H+ + 1,2-ditetradec-7-enoyl-sn-glycerol 3-phosphate  (cytosol)
   Genes: dgkA [b4042]

12. Phosphatidylglycerol synthase (n-C14:1)
   CDP-1,2-ditetradec-7-enoylglycerol + Glycerol 3-phosphate => CMP + H+ + Phosphatidylglycerophosphate (ditetradec-7-enoyl, n-C14:1)  (cytosol)
   Genes: pgsA [b1912]

13. Phosphatidylglycerol phosphate phosphatase (n-C14:1)
   H2O + Phosphatidylglycerophosphate (ditetradec-7-enoyl, n-C14:1) => Phosphatidylglycerol (ditetradec-7-enoyl, n-C14:1) + Phosphate  (cytosol)
   Genes: pgpA [b0418] or pgpB [b1278]

14. Lysophospholipase L2 (acyltransferase, 2-acyl-glycerophosphoglycerol, n-C14:1)
   2-Acyl-sn-glycero-3-phosphoglycerol (n-C14:1) + Phosphatidylglycerol (ditetradec-7-enoyl, n-C14:1) => Acyl phosphatidylglycerol (n-C14:1) + Glycerophosphoglycerol  (cytosol)
   Genes: pldB [b3825]

15. Lysophospholipase L2 (acyltransferase, 2-acyl-glycerophosphoethanolamine, n-C14:1)
   2-Acyl-sn-glycero-3-phosphoethanolamine (n-C14:1) + Phosphatidylglycerol (ditetradec-7-enoyl, n-C14:1) => Acyl phosphatidylglycerol (n-C14:1) + Sn-Glycero-3-phosphoethanolamine  (cytosol)
   Genes: pldB [b3825]

16. Glycerophosphodiester phosphodiesterase (Glycerophosphoethanolamine), EC 3.1.4.46, 3.1.4.2
   Sn-Glycero-3-phosphoethanolamine + H2O => Ethanolamine + Glycerol 3-phosphate + H+  (cytosol)
   Genes: ugpQ [b3449]

17. Glycerol-3-phosphate acyltransferase (C18:1), EC 2.3.1.15
   Glycerol 3-phosphate + Cis-octadec-11-enoyl-[acyl-carrier protein] (n-C18:1) => 1-octadec-11-enoyl-sn-glycerol 3-phosphate + Acyl carrier protein  (cytosol)
   Genes: acpP [b1094] and plsB [b4041]

18. 1-octadec-7-enoyl-sn-glycerol 3-phosphate O-acyltransferase (n-C18:1), EC 2.3.1.51
   1-octadec-11-enoyl-sn-glycerol 3-phosphate + Cis-octadec-11-enoyl-[acyl-carrier protein] (n-C18:1) => Acyl carrier protein + 1,2-dioctadec-11-enoyl-sn-glycerol 3-phosphate  (cytosol)
   Genes: plsC [b3018]

19. CDP-diacylglycerol synthetase (n-C18:1), EC 2.7.7.41
   CTP + H+ + 1,2-dioctadec-11-enoyl-sn-glycerol 3-phosphate => CDP-1,2-dioctadec-11-enoylglycerol + Diphosphate  (cytosol)
   Genes: cdsA [b0175]

20. CDP-Diacylglycerol pyrophostatase (n-C18:1), EC 3.6.1.26
   CDP-1,2-dioctadec-11-enoylglycerol + H2O => CMP + 2 H+ + 1,2-dioctadec-11-enoyl-sn-glycerol 3-phosphate  (cytosol)
   Genes: cdh [b3918]

21. Phosphatidate phosphatase (n-C18:1)
   H2O + 1,2-dioctadec-11-enoyl-sn-glycerol 3-phosphate => 1,2-Diacyl-sn-glycerol (dioctadec-11-enoyl, n-C18:1) + Phosphate  (cytosol)
   Genes: pgpB [b1278]

22. Diacylglycerol kinase (n-C18:1)
   1,2-Diacyl-sn-glycerol (dioctadec-11-enoyl, n-C18:1) + ATP => ADP + H+ + 1,2-dioctadec-11-enoyl-sn-glycerol 3-phosphate  (cytosol)
   Genes: dgkA [b4042]

23. Phosphatidylglycerol synthase (n-C18:1), EC 2.7.8.5
   CDP-1,2-dioctadec-11-enoylglycerol + Glycerol 3-phosphate => CMP + H+ + Phosphatidylglycerophosphate (dioctadec-11-enoyl, n-C18:1)  (cytosol)
   Genes: pgsA [b1912]

24. Phosphatidylglycerol phosphate phosphatase (n-C18:1), EC 3.1.3.27
   H2O + Phosphatidylglycerophosphate (dioctadec-11-enoyl, n-C18:1) => Phosphatidylglycerol (dioctadec-11-enoyl, n-C18:1) + Phosphate  (cytosol)
   Genes: pgpB [b1278] or pgpA [b0418]

25. Lysophospholipase L2 (acyltransferase, 2-acyl-glycerophosphoglycerol, n-C18:1)
   2-Acyl-sn-glycero-3-phosphoglycerol (n-C18:1) + Phosphatidylglycerol (dioctadec-11-enoyl, n-C18:1) => Acyl phosphatidylglycerol (n-C18:1) + Glycerophosphoglycerol  (cytosol)
   Genes: pldB [b3825]

26. Lysophospholipase L2 (acyltransferase, 2-acyl-glycerophosphoethanolamine, n-C18:1)
   2-Acyl-sn-glycero-3-phosphoethanolamine (n-C18:1) + Phosphatidylglycerol (dioctadec-11-enoyl, n-C18:1) => Acyl phosphatidylglycerol (n-C18:1) + Sn-Glycero-3-phosphoethanolamine  (cytosol)
   Genes: pldB [b3825]

27. Cyclopropane fatty acid synthase (Phosphatidylglycerol, n-C18:0), EC 2.1.1.79
   2 S-Adenosyl-L-methionine + Phosphatidylglycerol (dioctadec-11-enoyl, n-C18:1) => 2 S-Adenosyl-L-homocysteine + Cyclopropane phosphatidylglycerol (dioctadec-11,12-cyclo-anoyl, n-C18:0 cyclo) + 2 H+  (cytosol)
   Genes: cfa [b1661]

28. Phosphatidylserine syntase (n-C18:1), EC 2.7.8.8
   CDP-1,2-dioctadec-11-enoylglycerol + L-Serine => CMP + H+ + Phosphatidylserine (dioctadec-11-enoyl, n-C18:1)  (cytosol)
   Genes: pssA [b2585]

29. Phosphatidylserine decarboxylase (n-C18:1), EC 4.1.1.65
   H+ + Phosphatidylserine (dioctadec-11-enoyl, n-C18:1) => CO2 + Phosphatidylethanolamine (dioctadec-11-enoyl, n-C18:1)  (cytosol)
   Genes: psd [b4160]

30. Cyclopropane fatty acid synthase (Phosphatidylethanolamine, n-C18:0), EC 2.1.1.79
   2 S-Adenosyl-L-methionine + Phosphatidylethanolamine (dioctadec-11-enoyl, n-C18:1) => 2 S-Adenosyl-L-homocysteine + Cyclopropane phosphatidylethanolamine (dioctadec-11,12-cyclo-anoyl, n-C18:0 cyclo) + 2 H+  (cytosol)
   Genes: cfa [b1661]

31. Glycerol-3-phosphate acyltransferase (C14:0), EC 2.3.1.15
   Glycerol 3-phosphate + Myristoyl-ACP (n-C14:0ACP) => 1-tetradecanoyl-sn-glycerol 3-phosphate + Acyl carrier protein  (cytosol)
   Genes: acpP [b1094] and plsB [b4041]

32. 1-tetradecanoyl-sn-glycerol 3-phosphate O-acyltransferase (n-C14:0), EC 2.3.1.51
   1-tetradecanoyl-sn-glycerol 3-phosphate + Myristoyl-ACP (n-C14:0ACP) => Acyl carrier protein + 1,2-ditetradecanoyl-sn-glycerol 3-phosphate  (cytosol)
   Genes: plsC [b3018]

33. CDP-diacylglycerol synthetase (n-C14:0), EC 2.7.7.41
   CTP + H+ + 1,2-ditetradecanoyl-sn-glycerol 3-phosphate => CDP-1,2-ditetradecanoylglycerol + Diphosphate  (cytosol)
   Genes: cdsA [b0175]

34. Phosphatidylserine syntase (n-C14:0)
   CDP-1,2-ditetradecanoylglycerol + L-Serine => CMP + H+ + Phosphatidylserine (ditetradecanoyl, n-C14:0)  (cytosol)
   Genes: pssA [b2585]

35. Phosphatidylserine decarboxylase (n-C14:0)
   H+ + Phosphatidylserine (ditetradecanoyl, n-C14:0) => CO2 + Phosphatidylethanolamine (ditetradecanoyl, n-C14:0)  (cytosol)
   Genes: psd [b4160]

36. CDP-Diacylglycerol pyrophostatase (n-C14:0), EC 3.6.1.26
   CDP-1,2-ditetradecanoylglycerol + H2O => CMP + 2 H+ + 1,2-ditetradecanoyl-sn-glycerol 3-phosphate  (cytosol)
   Genes: cdh [b3918]

37. Phosphatidate phosphatase (n-C14:0)
   H2O + 1,2-ditetradecanoyl-sn-glycerol 3-phosphate => 1,2-Diacyl-sn-glycerol (ditetradecanoyl, n-C14:0) + Phosphate  (cytosol)
   Genes: pgpB [b1278]

38. Diacylglycerol kinase (n-C14:0)
   1,2-Diacyl-sn-glycerol (ditetradecanoyl, n-C14:0) + ATP => ADP + H+ + 1,2-ditetradecanoyl-sn-glycerol 3-phosphate  (cytosol)
   Genes: dgkA [b4042]

39. Phosphatidylglycerol synthase (n-C14:0)
   CDP-1,2-ditetradecanoylglycerol + Glycerol 3-phosphate => CMP + H+ + Phosphatidylglycerophosphate (ditetradecanoyl, n-C14:0)  (cytosol)
   Genes: pgsA [b1912]

40. Phosphatidylglycerol phosphate phosphatase (n-C14:0)
   H2O + Phosphatidylglycerophosphate (ditetradecanoyl, n-C14:0) => Phosphatidylglycerol (ditetradecanoyl, n-C14:0) + Phosphate  (cytosol)
   Genes: pgpA [b0418] or pgpB [b1278]

41. Lysophospholipase L2 (acyltransferase, 2-acyl-glycerophosphoglycerol, n-C14:0)
   2-Acyl-sn-glycero-3-phosphoglycerol (n-C14:0) + Phosphatidylglycerol (ditetradecanoyl, n-C14:0) => Acyl phosphatidylglycerol (n-C14:0) + Glycerophosphoglycerol  (cytosol)
   Genes: pldB [b3825]

42. Lysophospholipase L2 (acyltransferase, 2-acyl-glycerophosphoethanolamine, n-C14:0)
   2-Acyl-sn-glycero-3-phosphoethanolamine (n-C14:0) + Phosphatidylglycerol (ditetradecanoyl, n-C14:0) => Acyl phosphatidylglycerol (n-C14:0) + Sn-Glycero-3-phosphoethanolamine  (cytosol)
   Genes: pldB [b3825]

43. Glycerol-3-phosphate acyltransferase (C16:0), EC 2.3.1.15
   Glycerol 3-phosphate + Palmitoyl-ACP (n-C16:0ACP) => 1-hexadecanoyl-sn-glycerol 3-phosphate + Acyl carrier protein  (cytosol)
   Genes: acpP [b1094] and plsB [b4041]

44. 1-hexadecanoyl-sn-glycerol 3-phosphate O-acyltransferase (n-C16:0), EC 2.3.1.51
   1-hexadecanoyl-sn-glycerol 3-phosphate + Palmitoyl-ACP (n-C16:0ACP) => Acyl carrier protein + 1,2-dihexadecanoyl-sn-glycerol 3-phosphate  (cytosol)
   Genes: plsC [b3018]

45. CDP-diacylglycerol synthetase (n-C16:0), EC 2.7.7.41
   CTP + H+ + 1,2-dihexadecanoyl-sn-glycerol 3-phosphate => CDP-1,2-dihexadecanoylglycerol + Diphosphate  (cytosol)
   Genes: cdsA [b0175]

46. CDP-Diacylglycerol pyrophostatase (n-C16:0), EC 3.6.1.26
   CDP-1,2-dihexadecanoylglycerol + H2O => CMP + 2 H+ + 1,2-dihexadecanoyl-sn-glycerol 3-phosphate  (cytosol)
   Genes: cdh [b3918]

47. Phosphatidate phosphatase (n-C16:0), EC 3.1.3.4
   H2O + 1,2-dihexadecanoyl-sn-glycerol 3-phosphate => 1,2-Diacyl-sn-glycerol (dihexadecanoyl, n-C16:0) + Phosphate  (cytosol)
   Genes: pgpB [b1278]

48. Diacylglycerol kinase (n-C16:0), EC 2.7.1.107
   1,2-Diacyl-sn-glycerol (dihexadecanoyl, n-C16:0) + ATP => ADP + H+ + 1,2-dihexadecanoyl-sn-glycerol 3-phosphate  (cytosol)
   Genes: dgkA [b4042]

49. Phosphatidylglycerol synthase (n-C16:0), EC 2.7.8.5
   CDP-1,2-dihexadecanoylglycerol + Glycerol 3-phosphate => CMP + H+ + Phosphatidylglycerophosphate (dihexadecanoyl, n-C16:0)  (cytosol)
   Genes: pgsA [b1912]

50. Phosphatidylglycerol phosphate phosphatase (n-C16:0), EC 3.1.3.27
   H2O + Phosphatidylglycerophosphate (dihexadecanoyl, n-C16:0) => Phosphatidylglycerol (dihexadecanoyl, n-C16:0) + Phosphate  (cytosol)
   Genes: pgpA [b0418] or pgpB [b1278]

51. Lysophospholipase L2 (acyltransferase, 2-acyl-glycerophosphoglycerol, n-C16:0)
   2-Acyl-sn-glycero-3-phosphoglycerol (n-C16:0) + Phosphatidylglycerol (dihexadecanoyl, n-C16:0) => Acyl phosphatidylglycerol (n-C16:0) + Glycerophosphoglycerol  (cytosol)
   Genes: pldB [b3825]

52. Lysophospholipase L2 (acyltransferase, 2-acyl-glycerophosphoethanolamine, n-C16:0)
   2-Acyl-sn-glycero-3-phosphoethanolamine (n-C16:0) + Phosphatidylglycerol (dihexadecanoyl, n-C16:0) => Acyl phosphatidylglycerol (n-C16:0) + Sn-Glycero-3-phosphoethanolamine  (cytosol)
   Genes: pldB [b3825]

53. Phosphatidylserine syntase (n-C16:0), EC 2.7.8.8
   CDP-1,2-dihexadecanoylglycerol + L-Serine => CMP + H+ + Phosphatidylserine (dihexadecanoyl, n-C16:0)  (cytosol)
   Genes: pssA [b2585]

54. Phosphatidylserine decarboxylase (n-C16:0), EC 4.1.1.65
   H+ + Phosphatidylserine (dihexadecanoyl, n-C16:0) => CO2 + Phosphatidylethanolamine (dihexadecanoyl, n-C16:0)  (cytosol)
   Genes: psd [b4160]

55. Glycerol-3-phosphate acyltransferase (C16:1), EC 2.3.1.15
   Glycerol 3-phosphate + Cis-hexadec-9-enoyl-[acyl-carrier protein] (n-C16:1) => 1-hexadec-9-enoyl-sn-glycerol 3-phosphate + Acyl carrier protein  (cytosol)
   Genes: acpP [b1094] and plsB [b4041]

56. 1-hexadec-7-enoyl-sn-glycerol 3-phosphate O-acyltransferase (n-C16:1), EC 2.3.1.51
   1-hexadec-9-enoyl-sn-glycerol 3-phosphate + Cis-hexadec-9-enoyl-[acyl-carrier protein] (n-C16:1) => Acyl carrier protein + 1,2-dihexadec-9-enoyl-sn-glycerol 3-phosphate  (cytosol)
   Genes: plsC [b3018]

57. CDP-diacylglycerol synthetase (n-C16:1), EC 2.7.7.41
   CTP + H+ + 1,2-dihexadec-9-enoyl-sn-glycerol 3-phosphate => CDP-1,2-dihexadec-9-enoylglycerol + Diphosphate  (cytosol)
   Genes: cdsA [b0175]

58. CDP-Diacylglycerol pyrophostatase (n-C16:1), EC 3.6.1.26
   CDP-1,2-dihexadec-9-enoylglycerol + H2O => CMP + 2 H+ + 1,2-dihexadec-9-enoyl-sn-glycerol 3-phosphate  (cytosol)
   Genes: cdh [b3918]

59. Phosphatidate phosphatase (n-C16:1)
   H2O + 1,2-dihexadec-9-enoyl-sn-glycerol 3-phosphate => 1,2-Diacyl-sn-glycerol (dihexadec-9-enoyl, n-C16:1) + Phosphate  (cytosol)
   Genes: pgpB [b1278]

60. Diacylglycerol kinase (n-C16:1)
   1,2-Diacyl-sn-glycerol (dihexadec-9-enoyl, n-C16:1) + ATP => ADP + H+ + 1,2-dihexadec-9-enoyl-sn-glycerol 3-phosphate  (cytosol)
   Genes: dgkA [b4042]

61. Phosphatidylserine syntase (n-C16:1), EC 2.7.8.8
   CDP-1,2-dihexadec-9-enoylglycerol + L-Serine => CMP + H+ + Phosphatidylserine (dihexadec-9-enoyl, n-C16:1)  (cytosol)
   Genes: pssA [b2585]

62. Phosphatidylserine decarboxylase (n-C16:1), EC 4.1.1.65
   H+ + Phosphatidylserine (dihexadec-9-enoyl, n-C16:1) => CO2 + Phosphatidylethanolamine (dihexadec-9enoyl, n-C16:1)  (cytosol)
   Genes: psd [b4160]

63. Cyclopropane fatty acid synthase (Phosphatidylethanolamine, n-C16:0), EC 2.1.1.79
   2 S-Adenosyl-L-methionine + Phosphatidylethanolamine (dihexadec-9enoyl, n-C16:1) => 2 S-Adenosyl-L-homocysteine + Cyclopropane phosphatidylethanolamine (dihexadec-9,10-cyclo-anoyl, n-C16:0 cyclo) + 2 H+  (cytosol)
   Genes: cfa [b1661]

64. Phosphatidylglycerol synthase (n-C16:1), EC 2.7.8.5
   CDP-1,2-dihexadec-9-enoylglycerol + Glycerol 3-phosphate => CMP + H+ + Phosphatidylglycerophosphate (dihexadec-9-enoyl, n-C16:1)  (cytosol)
   Genes: pgsA [b1912]

65. Phosphatidylglycerol phosphate phosphatase (n-C16:1), EC 3.1.3.27
   H2O + Phosphatidylglycerophosphate (dihexadec-9-enoyl, n-C16:1) => Phosphatidylglycerol (dihexadec-9-enoyl, n-C16:1) + Phosphate  (cytosol)
   Genes: pgpA [b0418] or pgpB [b1278]

66. Lysophospholipase L2 (acyltransferase, 2-acyl-glycerophosphoglycerol, n-C16:1)
   2-Acyl-sn-glycero-3-phosphoglycerol (n-C16:1) + Phosphatidylglycerol (dihexadec-9-enoyl, n-C16:1) => Acyl phosphatidylglycerol (n-C16:1) + Glycerophosphoglycerol  (cytosol)
   Genes: pldB [b3825]

67. Cyclopropane fatty acid synthase (Phosphatidylglycerol, n-C16:0), EC 2.1.1.79
   2 S-Adenosyl-L-methionine + Phosphatidylglycerol (dihexadec-9-enoyl, n-C16:1) => 2 S-Adenosyl-L-homocysteine + Cyclopropane phosphatidylglycerol (dihexadec-9,10-cyclo-anoyl, n-C16:0 cyclo) + 2 H+  (cytosol)
   Genes: cfa [b1661]

68. Lysophospholipase L2 (acyltransferase, 2-acyl-glycerophosphoethanolamine, n-C16:1)
   2-Acyl-sn-glycero-3-phosphoethanolamine (n-C16:1) + Phosphatidylglycerol (dihexadec-9-enoyl, n-C16:1) => Acyl phosphatidylglycerol (n-C16:1) + Sn-Glycero-3-phosphoethanolamine  (cytosol)
   Genes: pldB [b3825]

69. Glycerol-3-phosphate acyltransferase (C18:0), EC 2.3.1.15
   Glycerol 3-phosphate + Octadecanoyl-ACP (n-C18:0ACP) => 1-octadecanoyl-sn-glycerol 3-phosphate + Acyl carrier protein  (cytosol)
   Genes: acpP [b1094] and plsB [b4041]

70. 1-octadecanoyl-sn-glycerol 3-phosphate O-acyltransferase (n-C18:0), EC 2.3.1.51
   1-octadecanoyl-sn-glycerol 3-phosphate + Octadecanoyl-ACP (n-C18:0ACP) => Acyl carrier protein + 1,2-dioctadecanoyl-sn-glycerol 3-phosphate  (cytosol)
   Genes: plsC [b3018]

71. CDP-diacylglycerol synthetase (n-C18:0), EC 2.7.7.41
   CTP + H+ + 1,2-dioctadecanoyl-sn-glycerol 3-phosphate => CDP-1,2-dioctadecanoylglycerol + Diphosphate  (cytosol)
   Genes: cdsA [b0175]

72. Phosphatidylserine syntase (n-C18:0), EC 2.7.8.8
   CDP-1,2-dioctadecanoylglycerol + L-Serine => CMP + H+ + Phosphatidylserine (dioctadecanoyl, n-C18:0)  (cytosol)
   Genes: pssA [b2585]

73. Phosphatidylserine decarboxylase (n-C18:0), EC 4.1.1.65
   H+ + Phosphatidylserine (dioctadecanoyl, n-C18:0) => CO2 + Phosphatidylethanolamine (dioctadecanoyl, n-C18:0)  (cytosol)
   Genes: psd [b4160]

74. CDP-Diacylglycerol pyrophostatase (n-C18:0), EC 3.6.1.26
   CDP-1,2-dioctadecanoylglycerol + H2O => CMP + 2 H+ + 1,2-dioctadecanoyl-sn-glycerol 3-phosphate  (cytosol)
   Genes: cdh [b3918]

75. Phosphatidate phosphatase (n-C18:0)
   H2O + 1,2-dioctadecanoyl-sn-glycerol 3-phosphate => 1,2-Diacyl-sn-glycerol (dioctadecanoyl, n-C18:0) + Phosphate  (cytosol)
   Genes: pgpB [b1278]

76. Diacylglycerol kinase (n-C18:0)
   1,2-Diacyl-sn-glycerol (dioctadecanoyl, n-C18:0) + ATP => ADP + H+ + 1,2-dioctadecanoyl-sn-glycerol 3-phosphate  (cytosol)
   Genes: dgkA [b4042]

77. Glycerol-3-phosphate acyltransferase (C12:0), EC 2.3.1.15
   Dodecanoyl-ACP (n-C12:0ACP) + Glycerol 3-phosphate => 1-dodecanoyl-sn-glycerol 3-phosphate + Acyl carrier protein  (cytosol)
   Genes: acpP [b1094] and plsB [b4041]

78. 1-tetradecanoyl-sn-glycerol 3-phosphate O-acyltransferase (n-C12:0), EC 2.3.1.51
   1-dodecanoyl-sn-glycerol 3-phosphate + Dodecanoyl-ACP (n-C12:0ACP) => Acyl carrier protein + 1,2-didodecanoyl-sn-glycerol 3-phosphate  (cytosol)
   Genes: plsC [b3018]

79. Phosphatidate phosphatase (n-C12:0)
   H2O + 1,2-didodecanoyl-sn-glycerol 3-phosphate => 1,2-Diacyl-sn-glycerol (didodecanoyl, n-C12:0) + Phosphate  (cytosol)
   Genes: pgpB [b1278]

80. Diacylglycerol kinase (n-C12:0)
   1,2-Diacyl-sn-glycerol (didodecanoyl, n-C12:0) + ATP => ADP + H+ + 1,2-didodecanoyl-sn-glycerol 3-phosphate  (cytosol)
   Genes: dgkA [b4042]

81. CDP-diacylglycerol synthetase (n-C12:0), EC 2.7.7.41
   CTP + H+ + 1,2-didodecanoyl-sn-glycerol 3-phosphate => CDP-1,2-didodecanoylglycerol + Diphosphate  (cytosol)
   Genes: cdsA [b0175]

82. Phosphatidylglycerol synthase (n-C12:0), EC 2.7.8.5
   CDP-1,2-didodecanoylglycerol + Glycerol 3-phosphate => CMP + H+ + Phosphatidylglycerophosphate (didodecanoyl, n-C12:0)  (cytosol)
   Genes: pgsA [b1912]

83. Phosphatidylglycerol phosphate phosphatase (n-C14:0), EC 3.1.3.27
   H2O + Phosphatidylglycerophosphate (didodecanoyl, n-C12:0) => Phosphatidylglycerol (didodecanoyl, n-C12:0) + Phosphate  (cytosol)
   Genes: pgpA [b0418] or pgpB [b1278]

84. Lysophospholipase L2 (acyltransferase, 2-acyl-glycerophosphoglycerol, n-C12:0)
   2-Acyl-sn-glycero-3-phosphoglycerol (n-C12:0) + Phosphatidylglycerol (didodecanoyl, n-C12:0) => Acyl phosphatidylglycerol (n-C12:0) + Glycerophosphoglycerol  (cytosol)
   Genes: pldB [b3825]

85. Lysophospholipase L2 (acyltransferase, 2-acyl-glycerophosphoethanolamine, n-C12:0)
   2-Acyl-sn-glycero-3-phosphoethanolamine (n-C12:0) + Phosphatidylglycerol (didodecanoyl, n-C12:0) => Acyl phosphatidylglycerol (n-C12:0) + Sn-Glycero-3-phosphoethanolamine  (cytosol)
   Genes: pldB [b3825]

86. CDP-Diacylglycerol pyrophostatase (n-C12:0), EC 3.6.1.26
   CDP-1,2-didodecanoylglycerol + H2O => CMP + 2 H+ + 1,2-didodecanoyl-sn-glycerol 3-phosphate  (cytosol)
   Genes: cdh [b3918]

87. Phosphatidylserine syntase (n-C12:0), EC 2.7.8.8
   CDP-1,2-didodecanoylglycerol + L-Serine => CMP + H+ + Phosphatidylserine (didodecanoyl, n-C12:0)  (cytosol)
   Genes: pssA [b2585]

88. Phosphatidylserine decarboxylase (n-C12:0), EC 4.1.1.65
   H+ + Phosphatidylserine (didodecanoyl, n-C12:0) => CO2 + Phosphatidylethanolamine (didodecanoyl, n-C12:0)  (cytosol)
   Genes: psd [b4160]

89. Acyl-phosphate:glycerol-3-phosphate acyltransferase (C14:0)
   Glycerol 3-phosphate + Tetradecanoyl-phosphate (n-C14:0) => 1-tetradecanoyl-sn-glycerol 3-phosphate + H+ + Phosphate  (cytosol)
   Genes: plsY [b3059]

90. Acyl-phosphate:glycerol-3-phosphate acyltransferase (C14:1)
   Glycerol 3-phosphate + Tetradecanoyl-phosphate (n-C14:1) => 1-tetradec-7-enoyl-sn-glycerol 3-phosphate + H+ + Phosphate  (cytosol)
   Genes: plsY [b3059]

91. Acyl-phosphate:glycerol-3-phosphate acyltransferase (C18:1)
   Glycerol 3-phosphate + Octadecanoyl-phosphate (n-C18:1) => 1-octadec-11-enoyl-sn-glycerol 3-phosphate + H+ + Phosphate  (cytosol)
   Genes: plsY [b3059]

92. Acyl-phosphate:glycerol-3-phosphate acyltransferase (C16:0)
   Glycerol 3-phosphate + Hexadecanoyl-phosphate (n-C16:0) => 1-hexadecanoyl-sn-glycerol 3-phosphate + H+ + Phosphate  (cytosol)
   Genes: plsY [b3059]

93. Acyl-phosphate:glycerol-3-phosphate acyltransferase (C16:1)
   Glycerol 3-phosphate + Hexadecanoyl-phosphate (n-C16:1) => 1-hexadec-9-enoyl-sn-glycerol 3-phosphate + H+ + Phosphate  (cytosol)
   Genes: plsY [b3059]

94. Acyl-phosphate:glycerol-3-phosphate acyltransferase (C18:0)
   Glycerol 3-phosphate + Octadecanoyl-phosphate (n-C18:0) => 1-octadecanoyl-sn-glycerol 3-phosphate + H+ + Phosphate  (cytosol)
   Genes: plsY [b3059]

95. Acyl-phosphate:glycerol-3-phosphate acyltransferase (C12:0)
   Dodecanoly-phosphate (n-C12:0) + Glycerol 3-phosphate => 1-dodecanoyl-sn-glycerol 3-phosphate + H+ + Phosphate  (cytosol)
   Genes: plsY [b3059]

96. Phosphatidylserine syntase (n-C14:1)
   CDP-1,2-ditetradec-7-enoylglycerol + L-Serine => CMP + H+ + Phosphatidylserine (ditetradec-7-enoyl, n-C14:1)  (cytosol)
   Genes: pssA [b2585]

97. Phosphatidylserine decarboxylase (n-C14:1)
   H+ + Phosphatidylserine (ditetradec-7-enoyl, n-C14:1) => CO2 + Phosphatidylethanolamine (ditetradec-7-enoyl, n-C14:1)  (cytosol)
   Genes: psd [b4160]

98. Lysophospholipase L2 (acyltransferase, 2-acyl-glycerophosphoethanolamine, n-C18:0)
   2-Acyl-sn-glycero-3-phosphoethanolamine (n-C18:0) + Phosphatidylglycerol (dioctadecanoyl, n-C18:0) => Acyl phosphatidylglycerol (n-C18:0) + Sn-Glycero-3-phosphoethanolamine  (cytosol)
   Genes: pldB [b3825]

99. Glycerophosphodiester phosphodiesterase (Glycerophosphoinositol), EC 3.1.4.44
   Sn-Glycero-3-phospho-1-inositol + H2O => Glycerol 3-phosphate + H+ + Myo-Inositol  (cytosol)
   Genes: ugpQ [b3449]

100. Glycerophosphodiester phosphodiesterase (Glycerophosphocholine), EC 3.1.4.46, 3.1.4.2
   Sn-Glycero-3-phosphocholine + H2O => Choline + Glycerol 3-phosphate + H+  (periplasm)
   Genes: glpQ [b2239]

101. Glycerophosphodiester phosphodiesterase (Glycerophosphoinositol), EC 3.1.4.44
   Sn-Glycero-3-phospho-1-inositol + H2O => Glycerol 3-phosphate + H+ + Myo-Inositol  (periplasm)
   Genes: glpQ [b2239]

102. Glycerophosphodiester phosphodiesterase (Glycerophosphoserine), EC 3.1.4.46
   Glycerophosphoserine + H2O => Glycerol 3-phosphate + H+ + L-Serine  (periplasm)
   Genes: glpQ [b2239]

103. Phospholipase A1 (phosphatidylethanolamine, n-C14:0) (periplasm)
   H2O + Phosphatidylethanolamine (ditetradecanoyl, n-C14:0) => 2-Acyl-sn-glycero-3-phosphoethanolamine (n-C14:0) + H+ + Tetradecanoate (n-C14:0)  (periplasm)
   Genes: pldA [b3821]

104. Lysophospholipase L2 (2-acylglycerophosphoethanolamine, n-C14:0)
   2-Acyl-sn-glycero-3-phosphoethanolamine (n-C14:0) + H2O => Sn-Glycero-3-phosphoethanolamine + H+ + Tetradecanoate (n-C14:0)  (cytosol)
   Genes: pldB [b3825]

105. 2-acyl-glycerophospho-ethanolamine acyltransferase (n-C14:0)
   2-Acyl-sn-glycero-3-phosphoethanolamine (n-C14:0) + ATP + Tetradecanoate (n-C14:0) => AMP + Phosphatidylethanolamine (ditetradecanoyl, n-C14:0) + Diphosphate  (cytosol)
   Genes: aas [b2836]

106. 2-acyl-glycerophospho-glycerol acyltransferase (n-C14:0)
   2-Acyl-sn-glycero-3-phosphoglycerol (n-C14:0) + ATP + Tetradecanoate (n-C14:0) => AMP + Phosphatidylglycerol (ditetradecanoyl, n-C14:0) + Diphosphate  (cytosol)
   Genes: aas [b2836]

107. Phospholipase A1 (phosphatidylethanolamine, n-C16:0) (periplasm), EC 3.1.1.32
   H2O + Phosphatidylethanolamine (dihexadecanoyl, n-C16:0) => 2-Acyl-sn-glycero-3-phosphoethanolamine (n-C16:0) + H+ + Hexadecanoate (n-C16:0)  (periplasm)
   Genes: pldA [b3821]

108. Phospholipase A1 (phosphatidylethanolamine, n-C16:1) (periplasm)
   H2O + Phosphatidylethanolamine (dihexadec-9enoyl, n-C16:1) => 2-Acyl-sn-glycero-3-phosphoethanolamine (n-C16:1) + H+ + Hexadecenoate (n-C16:1)  (periplasm)
   Genes: pldA [b3821]

109. Lysophospholipase L2 (2-acylglycerophosphoethanolamine, n-C18:0), EC 3.1.1.5
   2-Acyl-sn-glycero-3-phosphoethanolamine (n-C18:0) + H2O => Sn-Glycero-3-phosphoethanolamine + H+ + Octadecanoate (n-C18:0)  (cytosol)
   Genes: pldB [b3825]

110. 2-acyl-glycerophospho-glycerol acyltransferase (n-C18:0)
   2-Acyl-sn-glycero-3-phosphoglycerol (n-C18:0) + ATP + Octadecanoate (n-C18:0) => AMP + Phosphatidylglycerol (dioctadecanoyl, n-C18:0) + Diphosphate  (cytosol)
   Genes: aas [b2836]

111. 2-acyl-glycerophospho-ethanolamine acyltransferase (n-C18:0), EC 2.3.1.40
   2-Acyl-sn-glycero-3-phosphoethanolamine (n-C18:0) + ATP + Octadecanoate (n-C18:0) => AMP + Phosphatidylethanolamine (dioctadecanoyl, n-C18:0) + Diphosphate  (cytosol)
   Genes: aas [b2836]

112. Lysophospholipase L2 (2-acylglycerophosphoglycerol, n-C16:1)
   2-Acyl-sn-glycero-3-phosphoglycerol (n-C16:1) + H2O => Glycerophosphoglycerol + H+ + Hexadecenoate (n-C16:1)  (cytosol)
   Genes: pldB [b3825]

113. 2-acyl-glycerophospho-ethanolamine acyltransferase (n-C16:1)
   2-Acyl-sn-glycero-3-phosphoethanolamine (n-C16:1) + ATP + Hexadecenoate (n-C16:1) => AMP + Phosphatidylethanolamine (dihexadec-9enoyl, n-C16:1) + Diphosphate  (cytosol)
   Genes: aas [b2836]

114. 2-acyl-glycerophospho-glycerol acyltransferase (n-C16:1)
   2-Acyl-sn-glycero-3-phosphoglycerol (n-C16:1) + ATP + Hexadecenoate (n-C16:1) => AMP + Phosphatidylglycerol (dihexadec-9-enoyl, n-C16:1) + Diphosphate  (cytosol)
   Genes: aas [b2836]

115. Lysophospholipase L2 (2-acylglycerophosphoglycerol, n-C18:1)
   2-Acyl-sn-glycero-3-phosphoglycerol (n-C18:1) + H2O => Glycerophosphoglycerol + H+ + Octadecenoate (n-C18:1)  (cytosol)
   Genes: pldB [b3825]

116. 2-acyl-glycerophospho-glycerol acyltransferase (n-C18:1)
   2-Acyl-sn-glycero-3-phosphoglycerol (n-C18:1) + ATP + Octadecenoate (n-C18:1) => AMP + Phosphatidylglycerol (dioctadec-11-enoyl, n-C18:1) + Diphosphate  (cytosol)
   Genes: aas [b2836]

117. 2-acyl-glycerophospho-ethanolamine acyltransferase (n-C18:1)
   2-Acyl-sn-glycero-3-phosphoethanolamine (n-C18:1) + ATP + Octadecenoate (n-C18:1) => AMP + Phosphatidylethanolamine (dioctadec-11-enoyl, n-C18:1) + Diphosphate  (cytosol)
   Genes: aas [b2836]

118. Lysophospholipase L2 (2-acylglycerophosphoethanolamine, n-C14:1)
   2-Acyl-sn-glycero-3-phosphoethanolamine (n-C14:1) + H2O => Sn-Glycero-3-phosphoethanolamine + H+ + Tetradecenoate (n-C14:1)  (cytosol)
   Genes: pldB [b3825]

119. 2-acyl-glycerophospho-ethanolamine acyltransferase (n-C14:1)
   2-Acyl-sn-glycero-3-phosphoethanolamine (n-C14:1) + ATP + Tetradecenoate (n-C14:1) => AMP + Phosphatidylethanolamine (ditetradec-7-enoyl, n-C14:1) + Diphosphate  (cytosol)
   Genes: aas [b2836]

120. 2-acyl-glycerophospho-glycerol acyltransferase (n-C14:1)
   2-Acyl-sn-glycero-3-phosphoglycerol (n-C14:1) + ATP + Tetradecenoate (n-C14:1) => AMP + Phosphatidylglycerol (ditetradec-7-enoyl, n-C14:1) + Diphosphate  (cytosol)
   Genes: aas [b2836]

121. Lysophospholipase L2 (2-acylglycerophosphoethanolamine, n-C16:1)
   2-Acyl-sn-glycero-3-phosphoethanolamine (n-C16:1) + H2O => Sn-Glycero-3-phosphoethanolamine + H+ + Hexadecenoate (n-C16:1)  (cytosol)
   Genes: pldB [b3825]

122. Lysophospholipase L2 (2-acylglycerophosphoethanolamine, n-C18:1)
   2-Acyl-sn-glycero-3-phosphoethanolamine (n-C18:1) + H2O => Sn-Glycero-3-phosphoethanolamine + H+ + Octadecenoate (n-C18:1)  (cytosol)
   Genes: pldB [b3825]

123. Lysophospholipase L2 (2-acylglycerophosphoglycerol, n-C18:0)
   2-Acyl-sn-glycero-3-phosphoglycerol (n-C18:0) + H2O => Glycerophosphoglycerol + H+ + Octadecanoate (n-C18:0)  (cytosol)
   Genes: pldB [b3825]